Citric Acid Cycle in an organism or community that the file does not name
Subsystem of SRR9206339.asm1 (Gibbons-Lab/2021_microbiome_course_data), a genome-scale metabolic model of an organism or community that the file does not name. It holds 12 reactions and 12 genes.
The model file names no subsystems; reactions are grouped by the subsystem or pathway that their identifiers have in BiGG, VMH, KEGG or MetaCyc, so a group may be only a fragment of its pathway.

1. Aconitate hydratase (ACONT), EC 4.2.1.3
   Citrate <-> Isocitrate  (cytosol)
   Genes: k141_27_26 or (k141_27_25 and k141_27_26)
   Rhea 10336, 10337; KEGG R01324; MetaNetX MNXR95384

2. Aconitase (half-reaction B, Isocitrate hydro-lyase) (ACONTb), EC 4.2.1.3
   Cis-Aconitate + H2O <-> Isocitrate  (cytosol)
   Genes: k141_27_26
   Rhea 22144, 22145; KEGG R01900; MetaNetX MNXR95387

3. Isocitrate dehydrogenase (NADP) (ICDHyr), EC 1.1.1.42
   Isocitrate + NADP+ <-> 2-Oxoglutarate + CO2 + NADPH  (cytosol)
   Genes: k141_27_28
   Rhea 19629, 19630; KEGG R00267; MetaNetX MNXR100781

4. 2-Oxogluterate dehydrogenase (AKGDH), EC 1.2.1.52, 1.2.4.2, 1.8.1.4, 2.3.1.61
   2-Oxoglutarate + CoA + NAD+ -> CO2 + NADH + Succinyl-CoA  (cytosol)
   Genes: k141_23_1 or k141_57_81 or (k141_23_1 and k141_57_81)
   Rhea 27786, 27787; KEGG R08549; MetaNetX MNXR95655

5. MNXR84838 (KGD2)
   2-Oxoglutarate + CoA + 2 Oxidized ferredoxin -> CO2 + 2 Reduced ferredoxin + H+ + Succinyl-CoA  (cytosol)
   Genes: k141_74_14 and k141_74_15

6. Aconitase (half-reaction A, Citrate hydro-lyase) (ACONTa), EC 4.2.1.3
   Citrate <-> Cis-Aconitate + H2O  (cytosol)
   Genes: k141_27_26
   Rhea 10228, 10229; KEGG R01325; MetaNetX MNXR95386

7. FRD, EC 1.3.5.1
   FADH2 + Fumarate -> FAD + Succinate  (cytosol)
   Genes: k141_30_33
   Rhea 30343, 30344; KEGG R00408; MetaNetX MNXR99636

8. Fumarate reductase (FRD2)
   Fumarate + Menaquinol 8 -> Menaquinone 8 + Succinate  (cytosol)
   Genes: k141_2_72 or k141_30_33 or (k141_2_72 and k141_30_33)
   Rhea 29215, 29216; MetaNetX MNXR99637

9. Fumarate reductase (FRD3), EC 1.3.99.1
   2-Demethylmenaquinol 8 + Fumarate -> 2-Demethylmenaquinone 8 + Succinate  (cytosol)
   Genes: k141_2_72 or k141_30_33 or (k141_2_72 and k141_30_33)
   MetaNetX MNXR99639

10. Fumarase (FUM), EC 4.2.1.2
   Fumarate + H2O <-> L-Malate  (cytosol)
   Genes: k141_44_293 or k141_57_77
   Rhea 12460, 12461; KEGG R01082; MetaNetX MNXR99705

11. Malate dehydrogenase (MDH), EC 1.1.1.299, 1.1.1.37
   L-Malate + NAD+ <-> H+ + NADH + Oxaloacetate  (cytosol)
   Genes: k141_30_60
   Rhea 21432, 21433; KEGG R00342; MetaNetX MNXR101439

12. Succinate dehydrogenase (SUCD1), EC 1.3.5.1
   FADH2 + Fumarate -> FAD + Succinate  (cytosol)
   Genes: k141_2_72 or k141_30_33
   Rhea 30343, 30344; KEGG R00408; MetaNetX MNXR99636